Glutathione metabolism in Fusarium graminearum
Subsystem of Fusarium_graminearum_carvefungi (JorgeAEP/JorgeEspejel_MasterThesis), a genome-scale metabolic model of Fusarium graminearum. It holds 5 reactions and 5 genes.
The model file names no subsystems; reactions are grouped by the subsystem or pathway that their identifiers have in BiGG, VMH, KEGG or MetaCyc, so a group may be only a fragment of its pathway.

1. 5-oxo-L-proline amidohydrolase (ATP-hydrolysing) (3.5.2.9)
   5-oxo-L-prolinate + ATP(4-) + 2 H2O => ADP(3-) + L-glutamate + H+ + phosphate  (cytosol)
   Genes: XP_011319150.1

2. L-glutamate:L-cysteine gamma-ligase (ADP-forming) (6.3.2.2)
   ATP(4-) + L-cysteine zwitterion + L-glutamate => ADP(3-) + L-gamma-glutamyl-L-cysteinate(1-) + H+ + phosphate  (cytosol)
   Genes: XP_011318904.1

3. gamma-L-glutamyl-L-cysteine:glycine ligase (ADP-forming) (6.3.2.3)
   ATP(4-) + L-gamma-glutamyl-L-cysteinate(1-) + glycine zwitterion => ADP(3-) + reduced glutathione + phosphate  (cytosol)
   Genes: FGSG_07268

4. Isocitrate:NADP+ oxidoreductase (decarboxylating) (1.1.1.42)
   isocitric acid + NADP(3-) => 2-oxoglutarate + CO2 + NADPH(4-)  (mitochondrion)
   Genes: FGSG_10347

5. glutathione:NADP+ oxidoreductase (1.8.1.7)
   oxidized glutathione + H+ + NADPH(4-) => 2 reduced glutathione + NADP(3-)  (mitochondrion)
   Genes: XP_011323689.1